Cardiolipin Biosynthesis CL(16:0/18:0/20:3(8Z,11Z,14Z)/20:3(8Z,11Z,14Z)) (SMP0083621, PW084639)

Organism: Caenorhabditis elegans
Category: Metabolite Pathway / Metabolic

Summary
Cardiolipin (CL) is an important component of the inner mitochondrial membrane where it constitutes about 20% of the total lipid composition. It is essential for the optimal function of numerous enzymes that are involved in mitochondrial energy metabolism (Wikipedia). Cardiolipin biosynthesis occurs mainly in the mitochondria, but there also exists an alternative synthesis route for CDP-diacylglycerol that takes place in the endoplasmic reticulum. This second route may supplement this pathway. All membrane-localized enzymes are coloured dark green in the image. First, dihydroxyacetone phosphate (or glycerone phosphate) from glycolysis is used by the cytosolic enzyme glycerol-3-phosphate dehydrogenase [NAD(+)] to synthesize sn-glycerol 3-phosphate. Second, the mitochondrial outer membrane enzyme glycerol-3-phosphate acyltransferase esterifies an acyl-group to the sn-1 position of sn-glycerol 3-phosphate to form 1-acyl-sn-glycerol 3-phosphate (lysophosphatidic acid or LPA). Third, the enzyme 1-acyl-sn-glycerol-3-phosphate acyltransferase converts LPA into phosphatidic acid (PA or 1,2-diacyl-sn-glycerol 3-phosphate) by esterifying an acyl-group to the sn-2 position of the glycerol backbone. PA is then transferred to the inner mitochondrial membrane to continue cardiolipin synthesis. Fourth, magnesium-dependent phosphatidate cytidylyltransferase catalyzes the conversion of PA into CDP-diacylglycerol. Fifth, CDP-diacylglycerol--glycerol-3-phosphate 3-phosphatidyltransferase synthesizes phosphatidylglycerophosphate (PGP). Sixth, phosphatidylglycerophosphatase and protein-tyrosine phosphatase dephosphorylates PGP to form phosphatidylglycerol (PG). Last, cardiolipin synthase catalyzes the synthesis of cardiolipin by transferring a phosphatidyl group from a second CDP-diacylglycerol to PG.

Steps
1. NADH + Dihydroxyacetone phosphate + Hydrogen Ion => NAD + Glycerol 3-phosphate; catalyst: Glycerol-3-phosphate dehydrogenase [NAD(+)], cytoplasmic (gpdh-2)
2. Palmityl-CoA + Glycerol 3-phosphate => Coenzyme A + LPA(16:0/0:0); catalyst: Probable glycerol-3-phosphate acyltransferase, mitochondrial (acl-6)
3. Stearoyl-CoA + LPA(16:0/0:0) => Coenzyme A + PA(16:0/18:0); catalyst: Putative 1-acyl-sn-glycerol-3-phosphate acyltransferase acl-1 (acl-1)
4. Transport: PA(16:0/18:0) [Mitochondrial Outer Membrane] => PA(16:0/18:0) [Mitochondrial Inner Membrane]
5. Cytidine triphosphate + PA(16:0/18:0) => CDP-DG(16:0/18:0) + Pyrophosphate; catalyst: Phosphatidate cytidylyltransferase (cdgs-1); EC 2.7.7.41
6. CDP-DG(16:0/18:0) + Glycerol 3-phosphate => Cytidine monophosphate + PGP(16:0/18:0); catalyst: CDP-diacylglycerol--glycerol-3-phosphate 3-phosphatidyltransferase (pgs-1); EC 2.7.8.5
7. Water + PGP(16:0/18:0) => PG(16:0/18:0) + Phosphate; catalyst: Uncharacterized protein (F13D11.3)
8. CDP-DG(20:3(8Z,11Z,14Z)/20:3(8Z,11Z,14Z)) + PG(16:0/18:0) => Cytidine monophosphate + CL(16:0/18:0/20:3(8Z,11Z,14Z)/20:3(8Z,11Z,14Z)); catalyst: Probable cardiolipin synthase (CMP-forming) (crls-1)

Linked pathways
Glycolysis via Dihydroxyacetone phosphate

Proteins
Probable glycerol-3-phosphate dehydrogenase 2 (gpdh-2, P34517); Probable cardiolipin synthase (CMP-forming) (crls-1, O01916); Uncharacterized protein (F13D11.3, Q19388); CDP-diacylglycerol--glycerol-3-phosphate 3-phosphatidyltransferase (pgs-1, Q9BL79); Phosphatidate cytidylyltransferase (cdgs-1, P53439); Putative 1-acyl-sn-glycerol-3-phosphate acyltransferase acl-1 (acl-1, Q93841); Probable glycerol-3-phosphate acyltransferase, mitochondrial (acl-6, Q22949)

Metabolites
CDP-DG(16:0/18:0); CDP-DG(20:3(8Z,11Z,14Z)/20:3(8Z,11Z,14Z)); CL(16:0/18:0/20:3(8Z,11Z,14Z)/20:3(8Z,11Z,14Z)); Coenzyme A; Cytidine monophosphate; Cytidine triphosphate; Dihydroxyacetone phosphate; Glycerol 3-phosphate; Hydrogen Ion; LPA(16:0/0:0); NAD; NADH; PA(16:0/18:0); PG(16:0/18:0); PGP(16:0/18:0); Palmityl-CoA; Phosphate; Pyrophosphate; Stearoyl-CoA; Water

References
PMID 22409430, PMID 28978773, PMID 26121959, PMID 7906398, PMID 9851916, PMID 24449268